One subsystem of AGORA2 Ruminococcaceae nov ERR1022442, a genome-scale metabolic model of Ruminococcaceae nov ERR1022442, version 2.01: 13 reactions.

1. Chorismate pyruvate lyase, EC 4.1.3.40
   chorismate -> 4-hydroxybenzoate + Pyruvate  (cytosol)

2. Hydroxybenzoate octaprenyltransferase, EC 2.5.1.39
   4-hydroxybenzoate + all-trans-Octaprenyl diphosphate -> 3-Octaprenyl-4-hydroxybenzoate + Diphosphate  (cytosol)

3. Octaprenyl-hydroxybenzoate decarboxylase, EC 4.1.1.-
   3-Octaprenyl-4-hydroxybenzoate + H+ -> 2-Octaprenylphenol + CO2  (cytosol)

4. 2-Octaprenylphenol hydroxylase (anaerobic)
   2-Octaprenylphenol + 2 ATP + 3 H2O + NAD+ -> 2-Octaprenyl-6-hydroxyphenol + 2 ADP + 3 H+ + NADH + 2 phosphate  (cytosol)

5. 2-octaprenyl-6-hydroxyphenol methylase, EC 2.1.1.222, 2.1.1.64
   2-Octaprenyl-6-hydroxyphenol + S-Adenosyl-L-methionine -> 2-Octaprenyl-6-methoxyphenol + S-Adenosyl-L-homocysteine + H+  (cytosol)

6. 2-octaprenyl-6-methoxyphenol hydroxylase (anaerobic), EC 1.14.13.-
   2-Octaprenyl-6-methoxyphenol + 2 ATP + 3 H2O + NAD+ -> 2-Octaprenyl-6-methoxy-1,4-benzoquinol + 2 ADP + 3 H+ + NADH + 2 phosphate  (cytosol)

7. 2-Octaprenyl-6-methoxy-benzoquinol methylase, EC 2.1.1.201
   2-Octaprenyl-6-methoxy-1,4-benzoquinol + S-Adenosyl-L-methionine -> 2-Octaprenyl-3-methyl-6-methoxy- 1,4-benzoquinol + S-Adenosyl-L-homocysteine + H+  (cytosol)

8. 2-Octaprenyl-3-methyl-6-methoxy-1,4-benzoquinol hydroxylase (anaerobic), EC 1.14.13.-
   2-Octaprenyl-3-methyl-6-methoxy- 1,4-benzoquinol + 2 ATP + 3 H2O + NAD+ -> 2-Octaprenyl-3-methyl-5-hydroxy-6-methoxy-1,4-benzoquinol + 2 ADP + 3 H+ + NADH + 2 phosphate  (cytosol)

9. 3-Dimethylubiquinonol 3-methyltransferase, EC 2.1.1.64
   2-Octaprenyl-3-methyl-5-hydroxy-6-methoxy-1,4-benzoquinol + S-Adenosyl-L-methionine -> S-Adenosyl-L-homocysteine + H+ + Ubiquinol-8  (cytosol)

10. S-adenosylmethione:2-demthylmenaquinone methyltransferase (menaquinone 7), reversed, EC 2.1.1.163
   S-Adenosyl-L-homocysteine + H+ + Menaquinone 7 -> 2-Demethylmenaquinone 7 + S-Adenosyl-L-methionine  (cytosol)

11. 1,4-dihydroxy-2-naphthoate polyprenyltransferase, EC 2.5.1.74
   2-Demethylmenaquinone 7 + CO2 + NADH + Diphosphate -> 1,4-Dihydroxy-2-naphthoate + all-trans-Heptaprenyl diphosphate + NAD+  (cytosol)

12. 1,4-dihydroxy-2-naphthoate octaprenyltransferase, EC 2.5.1.74
   1,4-Dihydroxy-2-naphthoate + H+ + all-trans-Octaprenyl diphosphate -> 2-Demethylmenaquinol 8 + CO2 + Diphosphate  (cytosol)

13. S-adenosylmethione:2-demthylmenaquinole methyltransferase (menaquinone 8), EC 2.1.1.163
   2-Demethylmenaquinol 8 + S-Adenosyl-L-methionine -> S-Adenosyl-L-homocysteine + H+ + Menaquinol 8  (cytosol)

Subsystem: Ubiquinone and other terpenoid-quinone biosynthesis